Pathway: Lysine degradation - Streptomyces sp. CLI2509
KEGG pathway stcl00310
Organism: Streptomyces sp. CLI2509 (Prokaryotes > Bacteria > Actinomycetota > Streptomyces)
Genes are placed on KEGG's reference pathway by orthology. The organism may not use every step.
Only part of this genome's gene assignments is listed here.
Class: Metabolism > Amino acid metabolism

Reactions
- 5-Aminopentanoate <=> 5-Oxopentanoate. 5-Aminopentanoate + 2-Oxoglutarate <=> 5-Oxopentanoate + L-Glutamate (R02274, EC 2.6.1.48). Catalysed by 4-aminobutyrate aminotransferase / (S)-3-amino-2-methylpropionate transaminase / 5-aminovalerate transaminase: CAC01_07370.
